Glyoxylate and dicarboxylate metabolism in an organism or community that the file does not name
Subsystem of SRR9220670.asm1 (Gibbons-Lab/2021_microbiome_course_data), a genome-scale metabolic model of an organism or community that the file does not name. It holds 5 reactions and 4 genes.
The model file names no subsystems; reactions are grouped by the subsystem or pathway that their identifiers have in BiGG, VMH, KEGG or MetaCyc, so a group may be only a fragment of its pathway.

1. 2-dehydro-3-deoxy-phosphogluconate aldolase (DDPGA), EC 4.1.3.16, 4.1.3.42
   4 Hydroxy 2 oxoglutarate ⇌ Glyoxylate + Pyruvate  (cytosol)
   Rhea 18169, 18170; KEGG R00470; MetaNetX MNXR97219

2. Glyoxylate oxidase (GLXO1)
   Glyoxylate + H2O + NAD+ → 2 H+ + NADH + Oxalate  (cytosol)
   Genes: k141_51_41 or k141_67_52
   MetaNetX MNXR100304

3. Serine-glyoxilate aminotransferase (SPT_syn), EC 2.6.1.45
   Glyoxylate + L-Serine ⇌ Glycine + Hydroxypyruvate  (cytosol)
   Rhea 19125, 19126; KEGG R00588; MetaNetX MNXR104361

4. Glycolate oxidase (GLYCTO1), EC 1.1.3.15
   Glycolate + O2 → Glyoxylate + Hydrogen peroxide  (cytosol)
   Genes: k141_67_31
   Rhea 25311, 25312; KEGG R00475; MetaNetX MNXR100338

5. Tartronate semialdehyde reductase (NADP) (TRSARyr)
   2-Hydroxy-3-oxopropanoate + H+ + NADPH → (R)-Glycerate + NADP+  (cytosol)
   Genes: k141_50_67

Genes: k141_51_41, k141_67_52, k141_67_31, k141_50_67